Valine, leucine and isoleucine degradation in Staphylococcus aureus subsp. aureus str. Newman
Subsystem of 426430.24 (emmamglass/PATHGENN), a genome-scale metabolic model of Staphylococcus aureus subsp. aureus str. Newman. It holds 14 reactions and 11 genes.
The model file names no subsystems; reactions are grouped by the subsystem or pathway that their identifiers have in BiGG, VMH, KEGG or MetaCyc, so a group may be only a fragment of its pathway.
The model names genes by KEGG entries, such as rhj:HZY79_16025. These are probably homologs, not this organism's own genes.

reaction | equation | compartment | EC | gene rule | PMID
rxn35544_c: 3-Hydroxy-2-methylpropanoate:NAD+ oxidoreductase | (2R)-3-hydroxy-2-methylpropanoate + NAD ⇌ (2S)-2-methyl-3-oxopropanoate + NADH + H+ | cytosol | 1.1.1.31, 1.1.1.35 | rhj:HZY79_16025 | -
rxn32720_c: (S)-Methylmalonate semialdehyde:NAD+ oxidoreductase | 3-Oxo-2-methylpropanoate + H2O + NAD ⇌ Methylmalonate + NADH + 2 H+ | cytosol | 1.2.1.3 | sam:MW1861 or sac:SACOL0154 or sau:SA1924 | -
rxn33120_c: Acetyl-Coa C-Acyltransferase | 2-Methylacetoacetyl-CoA + CoA ⇌ Acetyl-CoA + Propionyl-CoA | cytosol | 2.3.1.16, 2.3.1.9 | sac:SACOL0211 | -
rxn38055_c: Valine Transaminase | 2-Oxoglutarate + L-Valine ⇌ L-Glutamate + 3-Methyl-2-oxobutanoate | cytosol | 2.6.1.42, 2.6.1.6 | sau:SA0512 | -
rxn38053_c: Isoleucine Transaminase | L-Isoleucine + 2-Oxoglutarate ⇌ L-Glutamate + 3MOP | cytosol | 2.6.1.42 | sau:SA0512 | -
rxn38054_c: BRANCHED-CHAINAMINOTRANSFERLEU-RXN | L-Leucine + 2-Oxoglutarate ⇌ L-Glutamate + 4MOP | cytosol | 2.6.1.42, 2.6.1.6, 2.6.1.67 | sau:SA0512 | -
rxn35554_c: 3-methyl-2-oxobutanoate dehydrogenase, 4-Methyl-2-oxopentanoate transforming | 4MOP + TPP + H+ ⇌ 3-Methyl-1-hydroxybutyl-TPP + CO2 | cytosol | 1.2.4.4 | sac:SACOL1562 or sta:STHERM_c19760 or sac:SACOL1561 | -
rxn35553_c: 3-methyl-2-oxobutanoate dehydrogenase, 3-Methyl-2-oxopentanoate transforming | TPP + H+ + 3MOP ⇌ 2-Methyl-1-hydroxybutyl-TPP + CO2 | cytosol | 1.2.4.4 | sac:SACOL1562 or sta:STHERM_c19760 or sac:SACOL1561 | -
rxn35549_c: 3-methyl-2-oxobutanoate dehydrogenase | TPP + H+ + 3-Methyl-2-oxobutanoate ⇌ CO2 + 2-Methyl-1-hydroxypropyl-TPP | cytosol | 1.2.4.4 | sac:SACOL1562 or sta:STHERM_c19760 or sac:SACOL1561 | -
rxn35551_c: 3-methyl-2-oxobutanoate dehydrogenase, 2-Methyl-1-hydroxypropyl-ThPP transforming | 2-Methyl-1-hydroxypropyl-TPP + Lipoamide ⇌ TPP + S-(2-Methylpropionyl)-dihydrolipoamide | cytosol | 1.2.4.4 | sac:SACOL1562 or sta:STHERM_c19760 or sac:SACOL1561 | -
rxn35538_c: Dihydrolipoyllysine-Residue (2-Methylpropanoyl)Transferase, Isobutyryl-Coa Forming | CoA + S-(2-Methylpropionyl)-dihydrolipoamide ⇌ Isobutyryl-CoA + Dihydrolipoamide | cytosol | 2.3.1.168 | sao:SAOUHSC_01611 | -
rxn02949_c: (S)-3-Hydroxyisobutyryl-CoA hydro-lyase | Methacrylyl-CoA + H2O ⇌ (S)-3-Hydroxyisobutyryl-CoA | cytosol | 4.2.1.17 | dex:HWD60_13890 | -
rxn35541_c: Enoyl-Coa Hydratase, 3-Hydroxyisovaleryl-Coa Forming | H2O + Dimethylacryloyl-CoA ⇌ 3-Hydroxyisovaleryl-CoA | cytosol | 4.2.1.17 | dex:HWD60_13890 | -
rxn37861_c: Unsaturated Acyl-Coa Hydratase | 2-methyl-3-hydroxy-butyryl-CoA ⇌ Tiglyl-CoA + H2O | cytosol | 4.2.1.17 | dex:HWD60_13890 | -

Genes: rhj:HZY79_16025, sam:MW1861, sac:SACOL0154, sau:SA1924, sac:SACOL1562, sta:STHERM_c19760, sac:SACOL1561, sac:SACOL0211, sau:SA0512, sao:SAOUHSC_01611, dex:HWD60_13890